Transport, Vacuolar in Komagataella phaffii GS115
Subsystem of P. pastoris model iMT1026 v3 (27410/group-assignment-2021-group-8-malonic-acid-in-k-phaffii), a genome-scale metabolic model of Komagataella phaffii GS115. It holds 31 reactions and 11 genes.

- H+ [vacuole] + L-Glutamate [vacuole] => H+ [cytosol] + L-Glutamate [cytosol]. L-glutamate transport out via proton symport, vacuolar, encoded by PAS_chr2-2_0160.
- H2O [vacuole] + ATP [vacuole] + taurocholic acid [cytosol] => Phosphate [vacuole] + H+ [vacuole] + ADP [vacuole] + taurocholic acid [vacuole]. Taurcholate via ABC system (vacuolar), encoded by PAS_chr1-1_0220.
- Dihydroxyacetone [vacuole] <=> Dihydroxyacetone [cytosol]. Dihydroxyacetone transport via facilitated diffusion, no gene assigned.
- GDP [cytosol] + GTP [vacuole] <=> GTP [cytosol] + GDP [vacuole]. GDP-GTP transport into vacuole, no gene assigned.
- D-Mannose [vacuole] <=> D-Mannose [cytosol]. Mannose transport, no gene assigned.
- GTP [cytosol] <=> GTP [vacuole]. GTP transport into vacuole via diffusion, no gene assigned.
- Dihydroxyacetone phosphate [cytosol] => Dihydroxyacetone phosphate [vacuole]. Dihydroxyacetone phosphotransferase, no gene assigned.
- H+ [cytosol] + Phosphate [cytosol] <=> Phosphate [vacuole] + H+ [vacuole]. Inorganic phosphate exchange, diffusion, encoded by PAS_chr3_0495.
- phosphatidylserine, yeast-specific [cytosol] <=> phosphatidylserine, yeast-specific [vacuole]. phosphatidylserine vacuolar transport, yeast-specific, no gene assigned.
- phosphatidylethanolamine, yeast-specific [cytosol] <=> phosphatidylethanolamine, yeast-specific [vacuole]. phosphatidylethanolamine vacuolar transport, yeast-specific, no gene assigned.
- CO2 [cytosol] <=> CO2 [vacuole]. CO2 vacuolar transport, no gene assigned.
- D-Glucose [cytosol] <=> D-Glucose [vacuole]. glucose transport, vacuolar, no gene assigned.
- H2O [cytosol] <=> H2O [vacuole]. H2O transport, vacuolar, no gene assigned.
- H+ [cytosol] + Trehalose [cytosol] <=> Trehalose [vacuole] + H+ [vacuole]. trehalose vacuolar transport via proton symport, no gene assigned.
- L-Histidine [cytosol] + H+ [vacuole] => H+ [cytosol] + L-Histidine [vacuole]. L-histidine transport in via proton antiport (vacuolar), encoded by PAS_chr3_0519 or PAS_chr1-3_0206 or PAS_chr3_1201.
- H+ [vacuole] + L-Cystine [vacuole] => H+ [cytosol] + L-Cystine [cytosol]. L-cystine transport via proton symport (vacuolar), encoded by PAS_chr3_0821 or PAS_chr3_0226.
- L-Lysine [cytosol] + H+ [vacuole] => H+ [cytosol] + L-Lysine [vacuole]. L-lysine transport in via proton antiport (vacuolar), encoded by PAS_chr3_0519 or PAS_chr1-3_0206 or PAS_chr3_1201.
- Glycogen [cytosol] => Glycogen [vacuole]. Glycogen vacuolar 'transport' via autophagy, no gene assigned.
- L-Arginine [cytosol] + H+ [vacuole] => H+ [cytosol] + L-Arginine [vacuole]. L-arginine transport in via proton antiport (vacuolar), encoded by PAS_chr3_0519.
- H+ [vacuole] + L-Aspartate [vacuole] => H+ [cytosol] + L-Aspartate [cytosol]. L-aspartate transport out via proton symport, vacuolar, encoded by PAS_chr2-2_0160.
- H2O [vacuole] + Reduced glutathione [cytosol] + ATP [vacuole] => Phosphate [vacuole] + H+ [vacuole] + ADP [vacuole] + Reduced glutathione [vacuole]. Reduced glutathione via ABC system (vacuolar), encoded by PAS_chr1-4_0619.
- L-Asparagine [cytosol] + H+ [vacuole] => H+ [cytosol] + L-Asparagine [vacuole]. L-asparagine transport in via proton antiport (vacuolar), encoded by PAS_chr3_0226.
- H+ [vacuole] + L-Asparagine [vacuole] => H+ [cytosol] + L-Asparagine [cytosol]. L-asparagine transport out via proton symport, vacuolar, encoded by PAS_chr3_0295 or PAS_chr2-2_0343 or PAS_chr3_0226.
- L-Glutamine [cytosol] + H+ [vacuole] => H+ [cytosol] + L-Glutamine [vacuole]. L-glutamine transport in via proton antiport (vacuolar), encoded by PAS_chr3_0226.
- H+ [vacuole] + L-Glutamine [vacuole] => H+ [cytosol] + L-Glutamine [cytosol]. L-glutamine transport out via proton symport, vacuolar, encoded by PAS_chr3_0295 or PAS_chr2-2_0343 or PAS_chr3_0226 or PAS_chr2-2_0160.
- H+ [vacuole] + L-Isoleucine [cytosol] => H+ [cytosol] + L-Isoleucine [vacuole]. L-isoleucine transport in via proton antiport (vacuolar), encoded by PAS_chr3_0226.
- H+ [vacuole] + L-Isoleucine [vacuole] => H+ [cytosol] + L-Isoleucine [cytosol]. L-isoleucine transport out via proton symport, vacuolar, encoded by PAS_chr3_0295 or PAS_chr2-2_0343 or PAS_chr3_0226.
- L-Leucine [cytosol] + H+ [vacuole] => H+ [cytosol] + L-Leucine [vacuole]. L-leucine transport in via proton antiport (vacuolar), encoded by PAS_chr3_0226.
- H+ [vacuole] + L-Leucine [vacuole] => H+ [cytosol] + L-Leucine [cytosol]. L-leucine transport out via proton symport, vacuolar, encoded by PAS_chr3_0295 or PAS_chr2-2_0343.
- L-Tyrosine [cytosol] + H+ [vacuole] => H+ [cytosol] + L-Tyrosine [vacuole]. L-tyrosine transport in via proton antiport (vacuolar), encoded by PAS_chr3_0519 or PAS_chr3_0226 or PAS_chr3_1201.
- H+ [vacuole] + L-Tyrosine [vacuole] => H+ [cytosol] + L-Tyrosine [cytosol]. L-tyrosine transport out via proton symport, vacuolar, encoded by PAS_chr3_0295 or PAS_chr2-2_0343.

Genes: PAS_chr3_0226, PAS_chr2-2_0160, PAS_chr1-1_0220, PAS_chr3_0495, PAS_chr3_0519, PAS_chr1-3_0206, PAS_chr3_1201, PAS_chr3_0295, PAS_chr2-2_0343, PAS_chr3_0821, PAS_chr1-4_0619